A KEGG organism pathway
Organism: Allobosea sp. RAC05 (Prokaryotes > Bacteria > Alphaproteobacteria > Allobosea)
Derived from the reference map by orthology, which does not show that the pathway is active here.

[Reaction sequence 1]
Step 1: L-Aspartate => 4-Phospho-L-aspartate. ATP + L-Aspartate <=> ADP + 4-Phospho-L-aspartate (R00480, EC 2.7.2.4). Catalysed by aspartate kinase: BSY19_2136.
Step 2: 4-Phospho-L-aspartate => L-Aspartate 4-semialdehyde. L-Aspartate 4-semialdehyde + Orthophosphate + NADP+ <=> 4-Phospho-L-aspartate + NADPH + H+ (R02291, EC 1.2.1.11). Catalysed by aspartate-semialdehyde dehydrogenase: asd (BSY19_4351).
Step 3: L-Aspartate 4-semialdehyde => (2S,4S)-4-Hydroxy-2,3,4,5-tetrahydrodipicolinate. L-Aspartate 4-semialdehyde + Pyruvate <=> (2S,4S)-4-Hydroxy-2,3,4,5-tetrahydrodipicolinate + H2O (R10147, EC 4.3.3.7). Catalysed by 4-hydroxy-tetrahydrodipicolinate synthase: BSY19_3934, BSY19_4075, dapA (BSY19_4259), BSY19_526, dapA (BSY19_2164), BSY19_4397, BSY19_4441.
Step 4: (2S,4S)-4-Hydroxy-2,3,4,5-tetrahydrodipicolinate => 2,3,4,5-Tetrahydrodipicolinate. 2,3,4,5-Tetrahydrodipicolinate + NAD+ + H2O <=> (2S,4S)-4-Hydroxy-2,3,4,5-tetrahydrodipicolinate + NADH + H+ (R04198, EC 1.17.1.8). Catalysed by 4-hydroxy-tetrahydrodipicolinate reductase: dapB (BSY19_1226). Alternatively: 2,3,4,5-Tetrahydrodipicolinate + NADP+ + H2O <=> (2S,4S)-4-Hydroxy-2,3,4,5-tetrahydrodipicolinate + NADPH + H+ (R04199, EC 1.17.1.8). Catalysed by 4-hydroxy-tetrahydrodipicolinate reductase: dapB.
Step 5: 2,3,4,5-Tetrahydrodipicolinate => N-Succinyl-2-L-amino-6-oxoheptanedioate. Succinyl-CoA + 2,3,4,5-Tetrahydrodipicolinate + H2O <=> CoA + N-Succinyl-2-L-amino-6-oxoheptanedioate (R04365, EC 2.3.1.117). Catalysed by 2,3,4,5-tetrahydropyridine-2,6-dicarboxylate N-succinyltransferase: dapD (BSY19_861).
Step 6: N-Succinyl-2-L-amino-6-oxoheptanedioate <=> N-Succinyl-LL-2,6-diaminoheptanedioate. N-Succinyl-LL-2,6-diaminoheptanedioate + 2-Oxoglutarate <=> N-Succinyl-2-L-amino-6-oxoheptanedioate + L-Glutamate (R04475, EC 2.6.1.17). Catalysed by acetylornithine/N-succinyldiaminopimelate aminotransferase: argD (BSY19_358); N-succinyldiaminopimelate aminotransferase: BSY19_479.
Step 7: N-Succinyl-LL-2,6-diaminoheptanedioate => LL-2,6-Diaminoheptanedioate. N-Succinyl-LL-2,6-diaminoheptanedioate + H2O <=> Succinate + LL-2,6-Diaminoheptanedioate (R02734, EC 3.5.1.18). Catalysed by succinyl-diaminopimelate desuccinylase: dapE (BSY19_1240).
Step 8: LL-2,6-Diaminoheptanedioate <=> meso-2,6-Diaminoheptanedioate (R02735, EC 5.1.1.7). Catalysed by diaminopimelate epimerase: dapF (BSY19_3710).
Step 9: meso-2,6-Diaminoheptanedioate => L-Lysine. meso-2,6-Diaminoheptanedioate <=> L-Lysine + CO2 (R00451, EC 4.1.1.20). Catalysed by diaminopimelate decarboxylase: lysA (BSY19_4276).

[Further reactions]
* meso-2,6-Diaminoheptanedioate => UDP-N-acetylmuramoyl-L-alanyl-gamma-D-glutamyl-meso-2,6-diaminopimelate. ATP + UDP-N-acetylmuramoyl-L-alanyl-D-glutamate + meso-2,6-Diaminoheptanedioate <=> ADP + Orthophosphate + UDP-N-acetylmuramoyl-L-alanyl-gamma-D-glutamyl-meso-2,6-diaminopimelate (R02788, EC 6.3.2.13). Catalysed by UDP-N-acetylmuramoyl-L-alanyl-D-glutamate--2,6-diaminopimelate ligase: murE (BSY19_3544).
* UDP-N-acetylmuramoyl-L-alanyl-gamma-D-glutamyl-meso-2,6-diaminopimelate => UDP-N-acetylmuramoyl-L-alanyl-D-glutamyl-6-carboxy-L-lysyl-D-alanyl-D-alanine. ATP + UDP-N-acetylmuramoyl-L-alanyl-gamma-D-glutamyl-meso-2,6-diaminopimelate + D-Alanyl-D-alanine <=> ADP + Orthophosphate + UDP-N-acetylmuramoyl-L-alanyl-D-glutamyl-6-carboxy-L-lysyl-D-alanyl-D-alanine (R04617, EC 6.3.2.10). Catalysed by UDP-N-acetylmuramoyl-tripeptide--D-alanyl-D-alanine ligase: murF (BSY19_3543).
* L-Homoserine <=> L-Aspartate 4-semialdehyde. L-Homoserine + NAD+ <=> L-Aspartate 4-semialdehyde + NADH + H+ (R01773, EC 1.1.1.3). Catalysed by homoserine dehydrogenase: BSY19_2263.
* L-Homoserine <=> L-Aspartate 4-semialdehyde. L-Homoserine + NADP+ <=> L-Aspartate 4-semialdehyde + NADPH + H+ (R01775, EC 1.1.1.3). Catalysed by homoserine dehydrogenase: BSY19_2263.

The pathway described above: Lysine biosynthesis - Allobosea sp. RAC05
KEGG pathway bos00300
Class: Metabolism > Amino acid metabolism

[Modules complete in this genome]
* Lysine biosynthesis, succinyl-DAP pathway, aspartate => lysine (M00016)
